762966.3 (emmamglass/ProbioticsAndWomensHealth): Propanoate metabolism
Organism: Parasutterella excrementihominis YIT 11859
4 reactions and 7 genes.
The model file names no subsystems; reactions are grouped by the subsystem or pathway that their identifiers have in BiGG, VMH, KEGG or MetaCyc, so a group may be only a fragment of its pathway.
Identifiers like dmu:Desmu_0896 are KEGG genes, often of other species, which seem to stand in for this genome's matching genes.

1. Propanoate:CoA ligase (ADP-forming) (rxn00669_c), EC 6.2.1.13
   Propionate + ATP + CoA <=> ADP + Phosphate + Propionyl-CoA  (cytosol)
   Genes: dmu:Desmu_0896 or tgy:X802_06065

2. 2-oxobutanoate:ferredoxin 2-oxidoreductase (CoA-propanoylating) (rxn14178_c), EC 1.2.7.1, 1.2.7.2
   CoA + 2-Oxobutyrate + 2 Oxidizedferredoxin <=> Propionyl-CoA + CO2 + H+ + 2 Reducedferredoxin  (cytosol)
   Genes: bbay:A4V04_03715 or bbay:A4V04_03705 or bbay:A4V04_03710

3. ATP:propanoate phosphotransferase (rxn28091_c), EC 2.7.2.1, 2.7.2.15
   ATP + Propionate <=> Propionyl phosphate + ADP  (cytosol)
   Genes: achr:C2U31_11105

4. 2-Hydroxybutyrate:NAD+ oxidoreductase (rxn00741_c), EC 1.1.1.27
   2-Hydroxybutyrate + NAD <=> NADH + H+ + 2-Oxobutyrate  (cytosol)
   Genes: gan:UMN179_01026

Genes: bbay:A4V04_03715, bbay:A4V04_03705, bbay:A4V04_03710, dmu:Desmu_0896, tgy:X802_06065, achr:C2U31_11105, gan:UMN179_01026